Glycosaminoglycan degradation in Escherichia coli O7:K1 str. CE10
Subsystem of Path2Models BMID000000142490, a genome-scale metabolic model of Escherichia coli O7:K1 str. CE10. It holds 1 reaction and 1 gene.
The model assigns no subsystems; reactions are grouped by the KEGG pathway of their KEGG reaction, so a group may be only a fragment of its pathway. Arrows are two-way because the pipeline did not curate directions.

1. MNXR17580_i, EC 3.2.1.31
   H2O + MNXM9339 <=> D-glucopyranuronate + MNXM9322  (intracellular)
   Genes: CE10_1889